Pathway: Microbial metabolism in diverse environments - Kosmotoga olearia
KEGG pathway kol01120
Organism: Kosmotoga olearia (Prokaryotes > Bacteria > Thermotogota > Kosmotoga)
Derived from the reference map by orthology, which does not show that the pathway is active here.
Class: Pathway map

[Pentose phosphate pathway, non-oxidative phase, fructose-6P => ribose-5P (module M00007, complete in this genome)]
(1) D-Fructose 6-phosphate + D-Glyceraldehyde 3-phosphate <=> D-Erythrose 4-phosphate + D-Xylulose 5-phosphate (R01067, EC 2.2.1.1). Catalysed by transketolase: Kole_0893, Kole_0992, Kole_0993.
(2) D-Erythrose 4-phosphate + D-Fructose 6-phosphate <=> Sedoheptulose 7-phosphate + D-Glyceraldehyde 3-phosphate. Sedoheptulose 7-phosphate + D-Glyceraldehyde 3-phosphate <=> D-Erythrose 4-phosphate + D-Fructose 6-phosphate (R08575, EC 2.2.1.2). Catalysed by transaldolase: Kole_1872.
(3) Sedoheptulose 7-phosphate + D-Glyceraldehyde 3-phosphate <=> D-Ribose 5-phosphate + D-Xylulose 5-phosphate (R01641, EC 2.2.1.1). Catalysed by transketolase: Kole_0893, Kole_0992, Kole_0993.
(4) D-Xylulose 5-phosphate <=> D-Ribulose 5-phosphate. D-Ribulose 5-phosphate <=> D-Xylulose 5-phosphate (R01529, EC 5.1.3.1). Catalysed by ribulose-phosphate 3-epimerase: Kole_1941.
(5) D-Ribulose 5-phosphate <=> D-Ribose 5-phosphate. D-Ribose 5-phosphate <=> D-Ribulose 5-phosphate (R01056, EC 5.3.1.6). Catalysed by ribose 5-phosphate isomerase B: Kole_0020.

[Phosphate acetyltransferase-acetate kinase pathway, acetyl-CoA => acetate (module M00579, complete in this genome)]
(1) Acetyl-CoA <=> Acetyl phosphate. Acetyl-CoA + Orthophosphate <=> CoA + Acetyl phosphate (R00230, EC 2.3.1.8). Catalysed by putative phosphotransacetylase: Kole_0239.
(2) Acetyl phosphate <=> Acetate. ATP + Acetate <=> ADP + Acetyl phosphate (R00315, EC 2.7.2.1). Catalysed by acetate kinase: Kole_1651.

[Reductive pentose phosphate cycle (Calvin cycle) (module M00165, partly present)]
(1) CO2 + D-Ribulose 1,5-bisphosphate <=> 3-Phospho-D-glycerate. Reaction R00024. No gene is listed for this step.
(2) 3-Phospho-D-glycerate <=> 3-Phospho-D-glyceroyl phosphate. ATP + 3-Phospho-D-glycerate <=> ADP + 3-Phospho-D-glyceroyl phosphate (R01512, EC 2.7.2.3). Catalysed by phosphoglycerate kinase: Kole_0995, Kole_2021.
(3) 3-Phospho-D-glyceroyl phosphate <=> D-Glyceraldehyde 3-phosphate. D-Glyceraldehyde 3-phosphate + Orthophosphate + NAD+ <=> 3-Phospho-D-glyceroyl phosphate + NADH + H+ (R01061, EC 1.2.1.12, 1.2.1.59). Catalysed by glyceraldehyde 3-phosphate dehydrogenase (phosphorylating): Kole_2020; glyceraldehyde-3-phosphate dehydrogenase (NAD(P)+) (phosphorylating): Kole_0996. Alternatively: D-Glyceraldehyde 3-phosphate + Orthophosphate + NADP+ <=> 3-Phospho-D-glyceroyl phosphate + NADPH + H+ (R01063, EC 1.2.1.59). Catalysed by glyceraldehyde-3-phosphate dehydrogenase (NAD(P)+) (phosphorylating): Kole_0996.
(4) D-Glyceraldehyde 3-phosphate <=> Glycerone phosphate (R01015, EC 5.3.1.1). Catalysed by triosephosphate isomerase (TIM): Kole_2022.
(5) D-Glyceraldehyde 3-phosphate + Glycerone phosphate <=> D-Fructose 1,6-bisphosphate. D-Fructose 1,6-bisphosphate <=> Glycerone phosphate + D-Glyceraldehyde 3-phosphate (R01068, EC 4.1.2.13). Catalysed by fructose-bisphosphate aldolase, class II: Kole_1652.
(6) D-Fructose 1,6-bisphosphate <=> D-Fructose 6-phosphate. D-Fructose 1,6-bisphosphate + H2O <=> D-Fructose 6-phosphate + Orthophosphate (R00762, EC 3.1.3.11). Catalysed by fructose-1,6-bisphosphatase II: Kole_0646.
(7) D-Fructose 6-phosphate + D-Glyceraldehyde 3-phosphate <=> D-Erythrose 4-phosphate + D-Xylulose 5-phosphate. Reaction R01067 (Kole_0893, Kole_0992, Kole_0993), as in step 1 of module M00007.
(8) D-Erythrose 4-phosphate + Glycerone phosphate <=> Sedoheptulose 1,7-bisphosphate. Sedoheptulose 1,7-bisphosphate <=> Glycerone phosphate + D-Erythrose 4-phosphate (R01829, EC 4.1.2.13). Catalysed by fructose-bisphosphate aldolase, class II: Kole_1652.
(9) From the product of step 7: D-Erythrose 4-phosphate + D-Fructose 6-phosphate <=> Sedoheptulose 7-phosphate + D-Glyceraldehyde 3-phosphate. Reaction R08575 (Kole_1872), as in step 2 of module M00007.
(10) From the product of step 8: Sedoheptulose 1,7-bisphosphate <=> Sedoheptulose 7-phosphate. Reaction R01845. No gene is listed for this step.
(11) Sedoheptulose 7-phosphate + D-Glyceraldehyde 3-phosphate <=> D-Ribose 5-phosphate + D-Xylulose 5-phosphate. Reaction R01641 (Kole_0893, Kole_0992, Kole_0993), as in step 3 of module M00007.
(12) D-Ribose 5-phosphate <=> D-Ribulose 5-phosphate. Reaction R01056 (Kole_0020), as in step 5 of module M00007.
(13) From the product of step 11: D-Xylulose 5-phosphate <=> D-Ribulose 5-phosphate. Reaction R01529 (Kole_1941), as in step 4 of module M00007.
(14) D-Ribulose 5-phosphate <=> D-Ribulose 1,5-bisphosphate. Reaction R01523. No gene is listed for this step.

[Pentose phosphate pathway (Pentose phosphate cycle) (module M00004, partly present)]
(1) beta-D-Glucose 6-phosphate <=> D-Glucono-1,5-lactone 6-phosphate. Reaction R02736 or R10907. No gene is listed for this step.
(2) D-Glucono-1,5-lactone 6-phosphate <=> 6-Phospho-D-gluconate. Reaction R02035. No gene is listed for this step.
(3) 6-Phospho-D-gluconate <=> D-Ribulose 5-phosphate. Reaction R01528 or R10221. No gene is listed for this step.
(4) D-Ribulose 5-phosphate <=> D-Xylulose 5-phosphate. Reaction R01529 (Kole_1941), as in step 4 of module M00007.
(5) From the product of step 3: D-Ribulose 5-phosphate <=> D-Ribose 5-phosphate. Reaction R01056 (Kole_0020), as in step 5 of module M00007.
(6) D-Ribose 5-phosphate + D-Xylulose 5-phosphate <=> Sedoheptulose 7-phosphate + D-Glyceraldehyde 3-phosphate. Reaction R01641 (Kole_0893, Kole_0992, Kole_0993), as in step 3 of module M00007.
(7) Sedoheptulose 7-phosphate + D-Glyceraldehyde 3-phosphate <=> D-Erythrose 4-phosphate + D-Fructose 6-phosphate. Reaction R08575 (Kole_1872), as in step 2 of module M00007.
(8) D-Erythrose 4-phosphate + D-Xylulose 5-phosphate <=> D-Fructose 6-phosphate + D-Glyceraldehyde 3-phosphate. Reaction R01067 (Kole_0893, Kole_0992, Kole_0993), as in step 1 of module M00007.
(9) D-Fructose 6-phosphate <=> alpha-D-Glucose 6-phosphate. alpha-D-Glucose 6-phosphate <=> D-Fructose 6-phosphate (R13199, EC 5.3.1.9). Catalysed by glucose-6-phosphate isomerase: Kole_0178.
(10) alpha-D-Glucose 6-phosphate <=> beta-D-Glucose 6-phosphate (R02739, EC 5.3.1.9). Catalysed by glucose-6-phosphate isomerase: Kole_0178.

[Further reactions]
(S)-Methylmalonyl-CoA <=> (R)-Methylmalonyl-CoA. (R)-Methylmalonyl-CoA <=> (S)-Methylmalonyl-CoA (R02765, EC 5.1.99.1). Catalysed by methylmalonyl-CoA/ethylmalonyl-CoA epimerase: Kole_1369.
(R)-Methylmalonyl-CoA <=> Succinyl-CoA (R00833, EC 5.4.99.2). Catalysed by methylmalonyl-CoA mutase, N-terminal domain: Kole_1372; methylmalonyl-CoA mutase, C-terminal domain: Kole_1371.
Fumarate <=> (S)-Malate. (S)-Malate <=> Fumarate + H2O (R01082, EC 4.2.1.2). Catalysed by fumarate hydratase subunit alpha: Kole_2094; fumarate hydratase subunit beta: Kole_2093.
Acetoacetyl-CoA <=> Acetyl-CoA. 2 Acetyl-CoA <=> CoA + Acetoacetyl-CoA (R00238, EC 2.3.1.9). Catalysed by acetyl-CoA C-acetyltransferase: Kole_0598.
Acetyl-CoA <=> Pyruvate. 2 Reduced ferredoxin + Acetyl-CoA + CO2 + 2 H+ <=> 2 Oxidized ferredoxin + Pyruvate + CoA (R01196, EC 1.2.7.1, 1.2.7.11). Catalysed by pyruvate ferredoxin oxidoreductase alpha subunit: Kole_0381; pyruvate ferredoxin oxidoreductase beta subunit: Kole_0382; pyruvate ferredoxin oxidoreductase delta subunit: Kole_0380; pyruvate ferredoxin oxidoreductase gamma subunit: Kole_0379; 2-oxoglutarate/2-oxoacid ferredoxin oxidoreductase subunit alpha: Kole_1740, Kole_2137, Kole_2160; 2-oxoglutarate/2-oxoacid ferredoxin oxidoreductase subunit beta: Kole_0320, Kole_2136, Kole_2159.
Pyruvate <=> Phosphoenolpyruvate. ATP + Pyruvate + Orthophosphate <=> AMP + Phosphoenolpyruvate + Diphosphate (R00206, EC 2.7.9.1). Catalysed by pyruvate, orthophosphate dikinase: Kole_1743.
Succinyl-CoA <=> 2-Oxoglutarate. 2 Reduced ferredoxin + Succinyl-CoA + CO2 + 2 H+ <=> 2 Oxidized ferredoxin + 2-Oxoglutarate + CoA (R01197, EC 1.2.7.11, 1.2.7.3). Catalysed by 2-oxoglutarate/2-oxoacid ferredoxin oxidoreductase subunit alpha: Kole_1740, Kole_2137, Kole_2160; 2-oxoglutarate/2-oxoacid ferredoxin oxidoreductase subunit beta: Kole_0320, Kole_2136, Kole_2159; 2-oxoglutarate ferredoxin oxidoreductase subunit delta: Kole_1741, Kole_2161; 2-oxoglutarate ferredoxin oxidoreductase subunit gamma: Kole_0319, Kole_2158.
2-Oxoglutarate <=> Isocitrate. Isocitrate + NADP+ <=> 2-Oxoglutarate + CO2 + NADPH + H+ (R00267, EC 1.1.1.42). Catalysed by isocitrate dehydrogenase: Kole_1227.
(R)-3-Hydroxybutanoyl-CoA <=> Crotonoyl-CoA. (R)-3-Hydroxybutanoyl-CoA <=> Crotonoyl-CoA + H2O (R03027, EC 4.2.1.55). Catalysed by 3-hydroxybutyryl-CoA dehydratase: Kole_0962.
(2S)-Ethylmalonyl-CoA <=> (2R)-Ethylmalonyl-CoA (R09979, EC 5.1.99.1). Catalysed by methylmalonyl-CoA/ethylmalonyl-CoA epimerase: Kole_1369.
Oxaloacetate + Acetyl-CoA <=> Citrate. Citrate + CoA <=> Acetyl-CoA + H2O + Oxaloacetate (R00351, EC 2.3.3.1, 2.3.3.5). Catalysed by citrate synthase: Kole_1230.
Isocitrate <=> Oxalosuccinate. Isocitrate + NADP+ <=> Oxalosuccinate + NADPH + H+ (R01899, EC 1.1.1.42). Catalysed by isocitrate dehydrogenase: Kole_1227.
Oxalosuccinate <=> 2-Oxoglutarate. Oxalosuccinate <=> 2-Oxoglutarate + CO2 (R00268, EC 1.1.1.42). Catalysed by isocitrate dehydrogenase: Kole_1227.
2-Oxoglutarate <=> L-Glutamate. L-Glutamate + NADP+ + H2O <=> 2-Oxoglutarate + Ammonia + NADPH + H+ (R00248, EC 1.4.1.13, 1.4.1.3). Catalysed by glutamate dehydrogenase (NAD(P)+): Kole_0297, Kole_1402; glutamate synthase (NADPH) small chain: Kole_1828, Kole_2051.
Glycine <=> L-Serine. 5,10-Methylenetetrahydrofolate + Glycine + H2O <=> Tetrahydrofolate + L-Serine (R00945, EC 2.1.2.1). Catalysed by glycine hydroxymethyltransferase: Kole_1456.
Hydroxypyruvate <=> D-Glycerate. D-Glycerate + NAD+ <=> Hydroxypyruvate + NADH + H+ (R01388, EC 1.1.1.26). Catalysed by glyoxylate reductase: Kole_0882.
D-Glycerate <=> 2-Phospho-D-glycerate. D-Glycerate + ATP <=> 2-Phospho-D-glycerate + ADP (R08572, EC 2.7.1.165). Catalysed by glycerate 2-kinase: Kole_1768.
2-Phospho-D-glycerate <=> Phosphoenolpyruvate. 2-Phospho-D-glycerate <=> Phosphoenolpyruvate + H2O (R00658, EC 4.2.1.11). Catalysed by enolase 1/2/3: Kole_1705.
Phenylacetic acid <=> Phenylacetyl-CoA. ATP + Phenylacetic acid + CoA <=> AMP + Diphosphate + Phenylacetyl-CoA (R02539, EC 6.2.1.30). Catalysed by phenylacetate-CoA ligase: Kole_0623.
Formate + Tetrahydrofolate <=> 10-Formyltetrahydrofolate. Tetrahydrofolate + Formate + ATP <=> ADP + Orthophosphate + 10-Formyltetrahydrofolate (R00943, EC 6.3.4.3). Catalysed by formate--tetrahydrofolate ligase: Kole_2114.
10-Formyltetrahydrofolate <=> 5,10-Methenyltetrahydrofolate. 5,10-Methenyltetrahydrofolate + H2O <=> 10-Formyltetrahydrofolate + H+ (R01655, EC 3.5.4.9). Catalysed by methylenetetrahydrofolate dehydrogenase (NADP+) / methenyltetrahydrofolate cyclohydrolase: Kole_2113.
5,10-Methenyltetrahydrofolate <=> 5,10-Methylenetetrahydrofolate. 5,10-Methylenetetrahydrofolate + NADP+ <=> 5,10-Methenyltetrahydrofolate + NADPH (R01220, EC 1.5.1.5). Catalysed by methylenetetrahydrofolate dehydrogenase (NADP+) / methenyltetrahydrofolate cyclohydrolase: Kole_2113.
Coenzyme F420-0 <=> Coenzyme F420-1. Coenzyme F420-0 + GTP + L-Glutamate <=> Coenzyme F420-1 + GDP + Orthophosphate (R09399, EC 6.3.2.31). Catalysed by coenzyme F420-0:L-glutamate ligase / coenzyme F420-1:gamma-L-glutamate ligase: Kole_0919.
Coenzyme F420-1 <=> Coenzyme F420. Coenzyme F420-1 + GTP + L-Glutamate <=> Coenzyme F420 + GDP + Orthophosphate (R09400, EC 6.3.2.34). Catalysed by coenzyme F420-0:L-glutamate ligase / coenzyme F420-1:gamma-L-glutamate ligase: Kole_0919.
(2R)-O-Phospho-3-sulfolactate <=> (2R)-3-Sulfolactate. (2R)-O-Phospho-3-sulfolactate + H2O <=> (2R)-3-Sulfolactate + Orthophosphate (R05789, EC 3.1.3.71). Catalysed by 2-phosphosulfolactate phosphatase: Kole_1930.
D-Glyceraldehyde <=> D-Glycerate. D-Glyceraldehyde + H2O + Oxidized ferredoxin <=> D-Glycerate + H+ + Reduced ferredoxin (R08571, EC 1.2.7.5). Catalysed by aldehyde:ferredoxin oxidoreductase: Kole_1088.
L-Aspartate <=> 4-Phospho-L-aspartate. ATP + L-Aspartate <=> ADP + 4-Phospho-L-aspartate (R00480, EC 2.7.2.4). Catalysed by aspartate kinase: Kole_0103.
4-Phospho-L-aspartate <=> L-Aspartate 4-semialdehyde. L-Aspartate 4-semialdehyde + Orthophosphate + NADP+ <=> 4-Phospho-L-aspartate + NADPH + H+ (R02291, EC 1.2.1.11). Catalysed by aspartate-semialdehyde dehydrogenase: Kole_0108.
D-Fructose 6-phosphate <=> D-Fructose 1,6-bisphosphate. ATP + D-Fructose 6-phosphate <=> ADP + D-Fructose 1,6-bisphosphate (R00756, EC 2.7.1.11). Catalysed by 6-phosphofructokinase 1: Kole_1624; 6-phosphofructokinase 2: Kole_0851; ATP-dependent phosphofructokinase / diphosphate-dependent phosphofructokinase: Kole_1014, Kole_1696.
Oxaloacetate <=> Phosphoenolpyruvate. ATP + Oxaloacetate <=> ADP + Phosphoenolpyruvate + CO2 (R00341, EC 4.1.1.49). Catalysed by phosphoenolpyruvate carboxykinase (ATP): Kole_0847.
Glycolate <=> Glyoxylate. Glycolate + NAD+ <=> Glyoxylate + NADH + H+ (R00717, EC 1.1.1.26). Catalysed by glyoxylate reductase: Kole_0882.
Pyruvate <=> Phosphoenolpyruvate. ATP + Pyruvate <=> ADP + Phosphoenolpyruvate (R00200, EC 2.7.1.40). Catalysed by pyruvate kinase: Kole_0918, Kole_1625.
Pyruvate <=> Acetyl-CoA. Pyruvate + CoA + NAD+ <=> Acetyl-CoA + CO2 + NADH + H+ (R00209, EC 1.2.1.104). Catalysed by dihydrolipoyl dehydrogenase: Kole_1390.
L-Glutamate <=> L-Glutamine. 2 L-Glutamate + NADP+ <=> L-Glutamine + 2-Oxoglutarate + NADPH + H+ (R00114, EC 1.4.1.13). Catalysed by glutamate synthase (NADPH) small chain: Kole_1828, Kole_2051.
L-Glutamate <=> 2-Oxoglutarate. L-Glutamate + NAD+ + H2O <=> 2-Oxoglutarate + Ammonia + NADH + H+ (R00243, EC 1.4.1.3). Catalysed by glutamate dehydrogenase (NAD(P)+): Kole_0297, Kole_1402.
2-Oxoglutarate <=> Succinyl-CoA. 2-Oxoglutarate + CoA + NAD+ <=> Succinyl-CoA + CO2 + NADH + H+ (R08549, EC 1.2.1.105). Catalysed by dihydrolipoyl dehydrogenase: Kole_1390.
L-Glutamate <=> L-Glutamyl-tRNA(Glu). tRNA(Glu) + L-Glutamate + ATP <=> L-Glutamyl-tRNA(Glu) + Diphosphate + AMP (R05578, EC 6.1.1.17, 6.1.1.24). Catalysed by glutamyl-tRNA synthetase: Kole_1714.
Glycerone phosphate <=> Methylglyoxal. Glycerone phosphate <=> Methylglyoxal + Orthophosphate (R01016, EC 4.2.3.3). Catalysed by methylglyoxal synthase: Kole_0399.
D-Fructose 6-phosphate <=> D-Fructose 1,6-bisphosphate. Diphosphate + D-Fructose 6-phosphate <=> Orthophosphate + D-Fructose 1,6-bisphosphate (R00764, EC 2.7.1.90). Catalysed by ATP-dependent phosphofructokinase / diphosphate-dependent phosphofructokinase: Kole_1014, Kole_1696.
D-Ribose 5-phosphate <=> 5-Phospho-alpha-D-ribose 1-diphosphate. ATP + D-Ribose 5-phosphate <=> AMP + 5-Phospho-alpha-D-ribose 1-diphosphate (R01049, EC 2.7.6.1). Catalysed by ribose-phosphate pyrophosphokinase: Kole_1733.
Glutaconyl-1-CoA <=> Crotonoyl-CoA. Glutaconyl-1-CoA <=> Crotonoyl-CoA + CO2 (R03028, EC 1.3.8.6, 7.2.4.5). Catalysed by carboxybiotin decarboxylase: Kole_1742; glutaconyl-CoA/methylmalonyl-CoA decarboxylase subunit gamma: Kole_1366; glutaconyl-CoA/methylmalonyl-CoA decarboxylase subunit delta: Kole_1367.
D-Lysine <=> 6-Amino-2-oxohexanoate. D-Lysine + 2-Oxo acid <=> 6-Amino-2-oxohexanoate + D-Amino acid (R02851, EC 2.6.1.21). Catalysed by D-alanine transaminase: Kole_0085.
L-Serine <=> O-Acetyl-L-serine. L-Serine + Acetyl-CoA <=> O-Acetyl-L-serine + CoA (R00586, EC 2.3.1.30). Catalysed by serine O-acetyltransferase: Kole_1345.
Hydrogen sulfide + O-Acetyl-L-serine <=> Acetate + L-Cysteine. O-Acetyl-L-serine + Hydrogen sulfide <=> L-Cysteine + Acetate (R00897, EC 2.5.1.47). Catalysed by cysteine synthase: Kole_1344, Kole_2086.
L-Serine <=> 5,10-Methylenetetrahydromethanopterin. L-Serine + 5,6,7,8-Tetrahydromethanopterin <=> 5,10-Methylenetetrahydromethanopterin + Glycine + H2O (R09099, EC 2.1.2.1). Catalysed by glycine hydroxymethyltransferase: Kole_1456.
2-Phospho-D-glycerate <=> 3-Phospho-D-glycerate (R01518, EC 5.4.2.11, 5.4.2.12). Catalysed by 2,3-bisphosphoglycerate-dependent phosphoglycerate mutase: Kole_0519; 2,3-bisphosphoglycerate-independent phosphoglycerate mutase: Kole_1526.
alpha-D-Glucose 6-phosphate <=> beta-D-Fructose 6-phosphate (R02740, EC 5.3.1.9). Catalysed by glucose-6-phosphate isomerase: Kole_0178.
L-Aspartate 4-semialdehyde <=> (2S,4S)-4-Hydroxy-2,3,4,5-tetrahydrodipicolinate. L-Aspartate 4-semialdehyde + Pyruvate <=> (2S,4S)-4-Hydroxy-2,3,4,5-tetrahydrodipicolinate + H2O (R10147, EC 4.3.3.7). Catalysed by 4-hydroxy-tetrahydrodipicolinate synthase: Kole_0106.
Ammonia <=> L-Glutamine. ATP + L-Glutamate + Ammonia <=> ADP + Orthophosphate + L-Glutamine (R00253, EC 6.3.1.2). Catalysed by glutamine synthetase: Kole_0290, Kole_1744.
3'-Phosphoadenylyl sulfate <=> Adenylyl sulfate. 3'-Phosphoadenylyl sulfate + H2O <=> Adenylyl sulfate + Orthophosphate (R00508, EC 3.1.3.7). Catalysed by bifunctional oligoribonuclease and PAP phosphatase NrnA: Kole_1473.
Carbamoyl phosphate <=> Ammonia + CO2. ATP + Ammonia + HCO3- <=> ADP + Carbamoyl phosphate + H2O (R00150, EC 2.7.2.2). Catalysed by carbamate kinase: Kole_1432.
D-Glucose 1-phosphate <=> UDP-glucose. UTP + D-Glucose 1-phosphate <=> Diphosphate + UDP-glucose (R00289, EC 2.7.7.9). Catalysed by UTP---glucose-1-phosphate uridylyltransferase: Kole_0460.
O-Phospho-L-serine <=> L-Serine. O-Phospho-L-serine + H2O <=> L-Serine + Orthophosphate (R00582, EC 3.1.3.3). Catalysed by phosphoserine phosphatase: Kole_1931.
Ethanol <=> Acetaldehyde. Ethanol + NAD+ <=> Acetaldehyde + NADH + H+ (R00754, EC 1.1.1.1). Catalysed by alcohol dehydrogenase: Kole_1524.
D-Fructose 1-phosphate <=> Glycerone phosphate. D-Fructose 1-phosphate <=> Glycerone phosphate + D-Glyceraldehyde (R02568, EC 4.1.2.13). Catalysed by fructose-bisphosphate aldolase, class II: Kole_1652.
beta-D-Glucose <=> beta-D-Glucose 6-phosphate. ATP + beta-D-Glucose <=> ADP + beta-D-Glucose 6-phosphate (R01600, EC 2.7.1.2). Catalysed by glucokinase: Kole_1176, Kole_1870.
alpha-D-Glucose <=> alpha-D-Glucose 6-phosphate. ATP + alpha-D-Glucose <=> ADP + alpha-D-Glucose 6-phosphate (R01786, EC 2.7.1.2). Catalysed by glucokinase: Kole_1176, Kole_1870.
D-Glucose 1-phosphate <=> alpha-D-Glucose 6-phosphate (R00959, EC 5.4.2.2). Catalysed by phosphoglucomutase: Kole_1918.
myo-Inositol <=> 2,4,6/3,5-Pentahydroxycyclohexanone. myo-Inositol + NAD+ <=> 2,4,6/3,5-Pentahydroxycyclohexanone + NADH + H+ (R01183, EC 1.1.1.18). Catalysed by myo-inositol 2-dehydrogenase / D-chiro-inositol 1-dehydrogenase: Kole_0987.
2,4,6/3,5-Pentahydroxycyclohexanone <=> 3D-3,5/4-Trihydroxycyclohexane-1,2-dione. 2,4,6/3,5-Pentahydroxycyclohexanone <=> 3D-3,5/4-Trihydroxycyclohexane-1,2-dione + H2O (R02782, EC 4.2.1.44). Catalysed by inosose dehydratase: Kole_0988.
3D-3,5/4-Trihydroxycyclohexane-1,2-dione <=> 5-Deoxy-D-glucuronate. 3D-3,5/4-Trihydroxycyclohexane-1,2-dione + H2O <=> 5-Deoxy-D-glucuronate (R08603, EC 3.7.1.22). Catalysed by 3D-(3,5/4)-trihydroxycyclohexane-1,2-dione acylhydrolase (decyclizing): Kole_0989.
5-Deoxy-D-glucuronate <=> 2-Deoxy-5-keto-D-gluconic acid (R08503, EC 5.3.1.30). Catalysed by 5-deoxy-glucuronate isomerase: Kole_0990.
Benzoyl phosphate <=> Benzoate. Benzoyl phosphate + H2O <=> Benzoate + Orthophosphate (R01421, EC 3.6.1.7). Catalysed by acylphosphatase: Kole_0583.
O-Phospho-L-homoserine <=> L-Threonine. O-Phospho-L-homoserine + H2O <=> L-Threonine + Orthophosphate (R01466, EC 4.2.3.1). Catalysed by threonine synthase: Kole_2075.
(S)-Lactate <=> Pyruvate. (S)-Lactate + NAD+ <=> Pyruvate + NADH + H+ (R00703, EC 1.1.1.27). Catalysed by L-lactate dehydrogenase: Kole_0912.
N-Succinyl-LL-2,6-diaminoheptanedioate <=> LL-2,6-Diaminoheptanedioate. N-Succinyl-LL-2,6-diaminoheptanedioate + H2O <=> Succinate + LL-2,6-Diaminoheptanedioate (R02734, EC 3.5.1.18). Catalysed by succinyl-diaminopimelate desuccinylase: Kole_1021.
LL-2,6-Diaminoheptanedioate <=> meso-2,6-Diaminoheptanedioate (R02735, EC 5.1.1.7). Catalysed by diaminopimelate epimerase: Kole_0107.
meso-2,6-Diaminoheptanedioate <=> L-Lysine. meso-2,6-Diaminoheptanedioate <=> L-Lysine + CO2 (R00451, EC 4.1.1.20). Catalysed by diaminopimelate decarboxylase: Kole_0871.
L-Fuculose 1-phosphate <=> (S)-Lactaldehyde + Glycerone phosphate. L-Fuculose 1-phosphate <=> Glycerone phosphate + (S)-Lactaldehyde (R02262, EC 4.1.2.17). Catalysed by L-fuculose-phosphate aldolase: Kole_1643.
D-Allose 6-phosphate <=> D-Allulose 6-phosphate (R09030, EC 5.3.1.6). Catalysed by ribose 5-phosphate isomerase B: Kole_0020.
2,3,4,5-Tetrahydrodipicolinate <=> (2S,4S)-4-Hydroxy-2,3,4,5-tetrahydrodipicolinate. 2,3,4,5-Tetrahydrodipicolinate + NAD+ + H2O <=> (2S,4S)-4-Hydroxy-2,3,4,5-tetrahydrodipicolinate + NADH + H+ (R04198, EC 1.17.1.8). Catalysed by 4-hydroxy-tetrahydrodipicolinate reductase: Kole_0105.
2,3,4,5-Tetrahydrodipicolinate <=> (2S,4S)-4-Hydroxy-2,3,4,5-tetrahydrodipicolinate. 2,3,4,5-Tetrahydrodipicolinate + NADP+ + H2O <=> (2S,4S)-4-Hydroxy-2,3,4,5-tetrahydrodipicolinate + NADPH + H+ (R04199, EC 1.17.1.8). Catalysed by 4-hydroxy-tetrahydrodipicolinate reductase: Kole_0105.
N-Succinyl-LL-2,6-diaminoheptanedioate <=> N-Succinyl-2-L-amino-6-oxoheptanedioate. N-Succinyl-LL-2,6-diaminoheptanedioate + 2-Oxoglutarate <=> N-Succinyl-2-L-amino-6-oxoheptanedioate + L-Glutamate (R04475, EC 2.6.1.17). Catalysed by acetylornithine/N-succinyldiaminopimelate aminotransferase: Kole_0097, Kole_0102.
Chloroacetic acid <=> Glycolate. Chloroacetic acid + H2O <=> Glycolate + Hydrochloric acid (R05287, EC 3.8.1.2). Catalysed by 2-haloacid dehalogenase: Kole_1763.
trans-3-Chloro-2-propene-1-ol <=> trans-3-Chloroallyl aldehyde. trans-3-Chloro-2-propene-1-ol + NAD+ <=> trans-3-Chloroallyl aldehyde + NADH + H+ (R05233, EC 1.1.1.1). Catalysed by alcohol dehydrogenase: Kole_1524.
cis-3-Chloro-2-propene-1-ol <=> cis-3-Chloroallyl aldehyde. cis-3-Chloro-2-propene-1-ol + NAD+ <=> cis-3-Chloroallyl aldehyde + NADH + H+ (R05234, EC 1.1.1.1). Catalysed by alcohol dehydrogenase: Kole_1524.
1-Hydroxymethylnaphthalene <=> 1-Naphthaldehyde. 1-Hydroxymethylnaphthalene + NAD+ <=> 1-Naphthaldehyde + NADH + H+ (R06917, EC 1.1.1.1). Catalysed by alcohol dehydrogenase: Kole_1524.
(2-Naphthyl)methanol <=> 2-Naphthaldehyde. (2-Naphthyl)methanol + NAD+ <=> 2-Naphthaldehyde + NADH + H+ (R06927, EC 1.1.1.1). Catalysed by alcohol dehydrogenase: Kole_1524.
3-Hydroxy-5-oxohexanoate <=> 3-Hydroxy-5-oxohexanoyl-CoA. 3-Hydroxy-5-oxohexanoate + Acetyl-CoA <=> 3-Hydroxy-5-oxohexanoyl-CoA + Acetate (R07832, EC 2.8.3.8). Catalysed by acetate CoA/acetoacetate CoA-transferase alpha subunit: Kole_0597; acetate CoA/acetoacetate CoA-transferase beta subunit: Kole_0596.
2,4-Diamino-6-nitrotoluene <=> 2,4-Diamino-6-hydroxylaminotoluene (R08034, EC 1.2.7.1). Catalysed by pyruvate ferredoxin oxidoreductase alpha subunit: Kole_0381; pyruvate ferredoxin oxidoreductase beta subunit: Kole_0382; pyruvate ferredoxin oxidoreductase delta subunit: Kole_0380; pyruvate ferredoxin oxidoreductase gamma subunit: Kole_0379.
1D-chiro-Inositol <=> 1-Keto-D-chiro-inositol. 1D-chiro-Inositol + NAD+ <=> 1-Keto-D-chiro-inositol + NADH + H+ (R09951, EC 1.1.1.369). Catalysed by myo-inositol 2-dehydrogenase / D-chiro-inositol 1-dehydrogenase: Kole_0987.

[Modules complete in this genome]
Pentose phosphate pathway, non-oxidative phase, fructose-6P => ribose-5P (M00007)
Phosphate acetyltransferase-acetate kinase pathway, acetyl-CoA => acetate (M00579)
